Path2Models BMID000000140425: Toluene degradation
Organism: Gramella forsetii (strain KT0803)
1 reaction and 1 gene.
The model assigns no subsystems; reactions are grouped by the KEGG pathway of their KEGG reaction, so a group may be only a fragment of its pathway. Arrows are two-way because the pipeline did not curate directions.

- H2O + (E)-2-benzylidenesuccinyl-CoA(5-) <=> 2-carboxymethyl-3-hydroxyphenylpropionyl-CoA in the intracellular. R05599 (EC 4.2.1.-), encoded by MetaCyc_GI79_3368_MONOMER.